KBase model GCF_000284415.1: Inorganic Ion Transport and Metabolism
Organism: Pararhodospirillum photometricum DSM 122
9 reactions and 21 genes.
The model file names no subsystems; reactions are grouped by the subsystem or pathway that their identifiers have in BiGG, VMH, KEGG or MetaCyc, so a group may be only a fragment of its pathway.

1. Cadmium-translocating P-type ATPase, EC 3.6.3.3, 3.6.3.46, 3.A.3.-.-
   H2O [cytosol] + ATP [cytosol] + Cd2+ [cytosol] → ADP [cytosol] + Phosphate [cytosol] + H+ [cytosol] + Cd2+ [extracellular space]
   Genes: RSPPHO_RS05285 and RSPPHO_RS08715 and RSPPHO_RS03050 and RSPPHO_RS05865 and RSPPHO_RS04880 and RSPPHO_RS17455

2. iron (II) transport via ABC system
   H2O [cytosol] + ATP [cytosol] + Fe2+ [extracellular space] → ADP [cytosol] + Phosphate [cytosol] + H+ [cytosol] + Fe2+ [cytosol]
   Genes: RSPPHO_RS13145 and RSPPHO_RS17210

3. phosphate-transporting ATPase, EC 3.6.3.27, 3.A.1.7.-, 7.3.2.1
   H2O [cytosol] + ATP [cytosol] + Phosphate [extracellular space] ⇌ ADP [cytosol] + 2 Phosphate [cytosol] + H+ [cytosol]
   Genes: RSPPHO_RS00920 and RSPPHO_RS00925 and RSPPHO_RS00910 and RSPPHO_RS00915

4. zinc transport via ABC system, EC 3.A.1.15.-, 7.2.2.s
   H2O [cytosol] + ATP [cytosol] + Zn2+ [extracellular space] → ADP [cytosol] + Phosphate [cytosol] + Zn2+ [cytosol] + H+ [cytosol]
   Genes: RSPPHO_RS06430 and RSPPHO_RS06415 and RSPPHO_RS06425

5. K(+)-importing ATPase, EC 3.6.3.10, 3.6.3.12, 7.2.2.d
   H2O [cytosol] + ATP [cytosol] + K+ [extracellular space] → ADP [cytosol] + Phosphate [cytosol] + H+ [cytosol] + K+ [cytosol]
   Genes: RSPPHO_RS02860 or RSPPHO_RS02870

6. sulfate-transporting ATPase, EC 3.6.3.25
   H2O [cytosol] + ATP [cytosol] + Sulfate [extracellular space] → ADP [cytosol] + Phosphate [cytosol] + Sulfate [cytosol] + H+ [cytosol]
   Genes: RSPPHO_RS17185 and RSPPHO_RS17175 and RSPPHO_RS17180 and RSPPHO_RS17190

7. ATP phosphohydrolase (ferric-ion-transporting), EC 3.6.3.30, 7.2.2.e
   H2O [cytosol] + ATP [cytosol] + fe3 [extracellular space] → ADP [cytosol] + Phosphate [cytosol] + H+ [cytosol] + fe3 [cytosol]

8. Mercury (Hg+2) ABC transporter
   H2O [cytosol] + ATP [cytosol] + Hg2+ [cytosol] → ADP [cytosol] + Phosphate [cytosol] + H+ [cytosol] + Hg2+ [extracellular space]
   Genes: RSPPHO_RS05285 and RSPPHO_RS08715 and RSPPHO_RS03050 and RSPPHO_RS05865 and RSPPHO_RS04880 and RSPPHO_RS17455

9. thiosulfate transport via ABC system, EC 3.6.3.25, 7.3.2.d
   H2O [cytosol] + ATP [cytosol] + H2S2O3 [extracellular space] → ADP [cytosol] + Phosphate [cytosol] + H+ [cytosol] + H2S2O3 [cytosol]
   Genes: RSPPHO_RS17190 or RSPPHO_RS17175